One subsystem of Path2Models BMID000000140924, a genome-scale metabolic model of Thermoanaerobacter italicus (strain DSM 9252 / Ab9): 3 reactions and 2 genes.
The model assigns no subsystems; reactions are grouped by the KEGG pathway of their KEGG reaction, so a group may be only a fragment of its pathway. Arrows are two-way because the pipeline did not curate directions.

1. Benzoyl phosphate phosphohydrolase, EC 3.6.1.7
   H2O + Benzoyl phosphate ⇌ 2 H(+) + benzoate + phosphate  (intracellular)
   Genes: Thit_1558

2. Acylamide aminohydrolase, EC 3.5.1.13, 3.5.1.4, 3.5.5.1
   H2O + benzamide ⇌ NH4(+) + benzoate  (intracellular)
   Genes: Thit_1709

3. (S)-3-Hydroxybutanoyl-CoA hydro-lyase, EC 4.2.1.-, 4.2.1.116, 4.2.1.17, 4.2.1.55
   H2O + crotonoyl-CoA(4-) ⇌ (S)-3-hydroxybutanoyl-CoA(4-)  (intracellular)

Subsystem: Aminobenzoate degradation